One subsystem of AGORA2 Staphylococcus aureus M0450, a genome-scale metabolic model of Staphylococcus aureus M0450, version 2.01: 184 reactions and 146 genes (part 2 of 2).

88. Glycyl-L-phenylalanine transport via ABC system
   ATP [cytosol] + Glycylphenylalanine [extracellular space] + Water [cytosol] -> ADP [cytosol] + Glycylphenylalanine [cytosol] + proton [cytosol] + hydrogenphosphate [cytosol]
   Genes: (U13_RS08435 or U13_RS08455) or (U13_RS08425 or U13_RS08465) or (U13_RS08430 or U13_RS08450) or U13_RS16105 or (U13_RS08445 or U13_RS05005 or U13_RS08440)

89. Glycyl-L-proline transport via ABC system
   ATP [cytosol] + Glycylproline [extracellular space] + Water [cytosol] -> ADP [cytosol] + Glycylproline [cytosol] + proton [cytosol] + hydrogenphosphate [cytosol]
   Genes: (U13_RS08455 or U13_RS08435) or (U13_RS08465 or U13_RS08425) or (U13_RS08450 or U13_RS08430) or U13_RS16105 or (U13_RS08440 or U13_RS05005 or U13_RS08445)

90. Glycyl-L-tyrosine transport via ABC system
   ATP [cytosol] + Glycyl-L-tyrosine [extracellular space] + Water [cytosol] -> ADP [cytosol] + Glycyl-L-tyrosine [cytosol] + proton [cytosol] + hydrogenphosphate [cytosol]
   Genes: (U13_RS08455 or U13_RS08435) or (U13_RS08425 or U13_RS08465) or (U13_RS08450 or U13_RS08430) or U13_RS16105 or (U13_RS08445 or U13_RS08440 or U13_RS05005)

91. Glycine Reversible Transport via Proton Symport
   Glycine [extracellular space] + proton [extracellular space] <-> Glycine [cytosol] + proton [cytosol]
   Genes: 1157030.3.1633_7.peg or 1157030.3.2350_7.peg

92. H2O Transport via Diffusion
   Water [extracellular space] <-> Water [cytosol]

93. h2s transport (diffusion)
   Hydrogen sulfide [extracellular space] <-> Hydrogen sulfide [cytosol]

94. Heme transport via ABC system, EC 3.6.3.41
   ATP [cytosol] + Water [cytosol] + Protoheme [extracellular space] -> ADP [cytosol] + proton [cytosol] + Protoheme [cytosol] + hydrogenphosphate [cytosol]
   Genes: (U13_RS14705 or U13_RS08980 or U13_RS04405) and U13_RS14695 and U13_RS14700

95. Mercury (Hg+2) ABC transporter
   ATP [cytosol] + Water [cytosol] + Hg2+ [cytosol] -> ADP [cytosol] + proton [cytosol] + Hg2+ [extracellular space] + hydrogenphosphate [cytosol]
   Genes: U13_RS16545

96. Transport of L-Histidine by Y+ Transporter
   L-histidine [cytosol] <-> L-histidine [extracellular space]
   Genes: 1157030.3.2228_16.peg

97. L-isoleucine reversible transport via proton symport
   proton [extracellular space] + L-isoleucine [extracellular space] <-> proton [cytosol] + L-isoleucine [cytosol]
   Genes: U13_RS04755 or U13_RS05325 or U13_RS10860

98. Transport of L-Isoleucine  via Sodium Symport
   L-isoleucine [extracellular space] + Sodium [extracellular space] -> L-isoleucine [cytosol] + Sodium [cytosol]
   Genes: 1157030.3.1346_27.peg

99. Inosine Transport in via Proton Symport, Reversible
   proton [extracellular space] + Inosine [extracellular space] <-> proton [cytosol] + Inosine [cytosol]
   Genes: U13_RS06320

100. Lactose transport via PEP:Pyr PTS, EC 2.8.3.1
   Lactose [extracellular space] + Phosphoenolpyruvate [cytosol] -> Lactose 6-phosphate [cytosol] + Pyruvate [cytosol]
   Genes: U13_RS14770 or U13_RS14775 or U13_RS14770

101. L-leucine reversible transport via proton symport
   proton [extracellular space] + L-leucine [extracellular space] <-> proton [cytosol] + L-leucine [cytosol]
   Genes: U13_RS10860 or U13_RS04755 or U13_RS05325

102. Transport of L-Leucine via Sodium Symport
   L-leucine [extracellular space] + Sodium [extracellular space] -> L-leucine [cytosol] + Sodium [cytosol]
   Genes: 1157030.3.1346_27.peg

103. L-lysine transport out via proton antiport (cytoplasm to extracellular)
   proton [extracellular space] + L-lysine [cytosol] -> proton [cytosol] + L-lysine [extracellular space]
   Genes: U13_RS07705

104. L-Lactate Reversible Transport via Proton Symport
   proton [extracellular space] + L-lactate [extracellular space] <-> proton [cytosol] + L-lactate [cytosol]
   Genes: U13_RS04385 or U13_RS15615

105. na1[c]/malate symporter
   L-malate [extracellular space] + Sodium [extracellular space] <-> L-malate [cytosol] + Sodium [cytosol]
   Genes: U13_RS17220

106. L-malate reversible transport via proton symport
   proton [extracellular space] + L-malate [extracellular space] <-> proton [cytosol] + L-malate [cytosol]
   Genes: U13_RS17220

107. maltohexaose transport via ABC system
   ATP [cytosol] + Water [cytosol] + Maltohexaose [extracellular space] -> ADP [cytosol] + proton [cytosol] + Maltohexaose [cytosol] + hydrogenphosphate [cytosol]
   Genes: U13_RS04900 or U13_RS04905 or U13_RS04890 or U13_RS04895

108. Maltotriose transport via ABC system, EC 3.6.3
   ATP [cytosol] + Water [cytosol] + maltotriose [extracellular space] -> ADP [cytosol] + proton [cytosol] + maltotriose [cytosol] + hydrogenphosphate [cytosol]
   Genes: U13_RS04905 and U13_RS04900 and U13_RS04890 and U13_RS04895

109. maltose transport via ABC system, EC 3.6.3.19
   ATP [cytosol] + Water [cytosol] + Maltose [extracellular space] -> ADP [cytosol] + proton [cytosol] + Maltose [cytosol] + hydrogenphosphate [cytosol]
   Genes: U13_RS04890 or U13_RS04890 or (U13_RS04905 and U13_RS04895 and U13_RS04900)

110. maltose transport via PEP:Pyr PTS
   Maltose [extracellular space] + Phosphoenolpyruvate [cytosol] -> Maltose 6-phosphate [cytosol] + Pyruvate [cytosol]
   Genes: U13_RS05030 and U13_RS09200 and U13_RS05030 and unknown gene

111. Mannose-6-phosphate transport via phosphate antiport
   D-Mannose 6-phosphate [extracellular space] + 2 hydrogenphosphate [cytosol] -> D-Mannose 6-phosphate [cytosol] + 2 hydrogenphosphate [extracellular space]
   Genes: U13_RS04930

112. mannose transport via ABC transporter
   ATP [cytosol] + Water [cytosol] + D-Mannose [extracellular space] -> ADP [cytosol] + proton [cytosol] + D-Mannose [cytosol] + hydrogenphosphate [cytosol]

113. D-mannose transport via PEP:Pyr PTS
   D-Mannose [extracellular space] + Phosphoenolpyruvate [cytosol] -> D-Mannose 6-phosphate [cytosol] + Pyruvate [cytosol]
   Genes: U13_RS16960 and U13_RS16960 and U13_RS09200 and U13_RS16960 and unknown gene

114. L-methionyl-L-alanine transport via ABC system
   ATP [cytosol] + Water [cytosol] + L-methionyl-L-alanine [extracellular space] -> ADP [cytosol] + proton [cytosol] + L-methionyl-L-alanine [cytosol] + hydrogenphosphate [cytosol]
   Genes: (U13_RS08455 or U13_RS08435) or (U13_RS08465 or U13_RS08425) or (U13_RS08430 or U13_RS08450) or U13_RS16105 or (U13_RS05005 or U13_RS08440 or U13_RS08445)

115. D-methionine transport via ABC system
   ATP [cytosol] + Water [cytosol] + D-Methionine [extracellular space] -> ADP [cytosol] + proton [cytosol] + D-Methionine [cytosol] + hydrogenphosphate [cytosol]
   Genes: (U13_RS05960 or U13_RS07770) and (U13_RS05965 or U13_RS07775) and unknown gene

116. L-methionine S-oxide transport via ABC system
   ATP [cytosol] + Water [cytosol] + L-Methionine Sulfoxide [extracellular space] -> ADP [cytosol] + proton [cytosol] + L-Methionine Sulfoxide [cytosol] + hydrogenphosphate [cytosol]
   Genes: unknown gene and (U13_RS05965 or U13_RS07775) and (U13_RS05960 or U13_RS07770)

117. L-methionine R-oxide transport via ABC system
   ATP [cytosol] + Water [cytosol] + L-methionine-R-sulfoxide [extracellular space] -> ADP [cytosol] + proton [cytosol] + L-methionine-R-sulfoxide [cytosol] + hydrogenphosphate [cytosol]
   Genes: (U13_RS07770 or U13_RS05960) and (U13_RS07775 or U13_RS05965) and unknown gene

118. L-methionine transport via ABC system
   ATP [cytosol] + Water [cytosol] + L-methionine [extracellular space] -> ADP [cytosol] + proton [cytosol] + L-methionine [cytosol] + hydrogenphosphate [cytosol]
   Genes: 1157030.3.2592_28.peg or 1157030.3.2594_26.peg or 1157030.3.371_23.peg or 1157030.3.723_23.peg

119. L-methionine reversible transport via proton symport
   proton [extracellular space] + L-methionine [extracellular space] <-> proton [cytosol] + L-methionine [cytosol]
   Genes: 1157030.3.2238.peg

120. Menaquinone Secretion/ Uptake (Menaquinone 8)
   Menaquinone 8 [cytosol] <-> Menaquinone 8 [extracellular space]

121. mannitol transport via PEP:Pyr PTS
   D-Mannitol [extracellular space] + Phosphoenolpyruvate [cytosol] -> D-Mannitol 1-phosphate [cytosol] + Pyruvate [cytosol]
   Genes: U13_RS14540 and unknown gene and U13_RS14540 and U13_RS09200 and U13_RS14550

122. manganese transport via ABC system, EC 3.6.3.35
   ATP [cytosol] + Water [cytosol] + Mn2+ [extracellular space] -> ADP [cytosol] + proton [cytosol] + Mn2+ [cytosol] + hydrogenphosphate [cytosol]
   Genes: U13_RS06855 and U13_RS06860 and unknown gene and U13_RS06865

123. manganese transport in via proton symport
   proton [extracellular space] + Mn2+ [extracellular space] -> proton [cytosol] + Mn2+ [cytosol]
   Genes: U13_RS09305

124. Menaquinone 7 secretion
   Menaquinone 7 [cytosol] -> Menaquinone 7 [extracellular space]

125. Nicotinic acid transport by proton symport reversible
   proton [cytosol] + Nicotinate [cytosol] <-> proton [extracellular space] + Nicotinate [extracellular space]

126. sodium transport out via proton antiport
   proton [extracellular space] + Sodium [cytosol] -> proton [cytosol] + Sodium [extracellular space]
   Genes: (U13_RS15970 or U13_RS06850 or U13_RS08535) or (U13_RS15285 and (U13_RS15970 or U13_RS06850 or U13_RS08535))

127. Nicotinamide transport by proton symport reversible
   proton [cytosol] + Nicotinamide [cytosol] <-> proton [extracellular space] + Nicotinamide [extracellular space]

128. Transport of Ammonium ion, EC 3.2.1.18
   Ammonium [extracellular space] <-> Ammonium [cytosol]

129. nickel transport via ABC system, EC 3.6.3.24
   ATP [cytosol] + Water [cytosol] + nickel [extracellular space] -> ADP [cytosol] + proton [cytosol] + nickel [cytosol] + hydrogenphosphate [cytosol]
   Genes: U13_RS17235

130. nitrate transport in via proton symport
   proton [extracellular space] + Nitrate [extracellular space] -> proton [cytosol] + Nitrate [cytosol]
   Genes: U13_RS15715

131. nitrate transport in via nitrite antiport
   Nitrite [cytosol] + Nitrate [extracellular space] -> Nitrite [extracellular space] + Nitrate [cytosol]
   Genes: 1157030.3.2300_15.peg

132. O2 transport in via diffusion
   O2 [extracellular space] -> O2 [cytosol]

133. Lead (Pb+2) ABC transporter
   ATP [cytosol] + Water [cytosol] + Lead [cytosol] -> ADP [cytosol] + proton [cytosol] + Lead [extracellular space] + hydrogenphosphate [cytosol]
   Genes: U13_RS16545

134. pimelate transport via diffusion, reversible
   Pimelate [extracellular space] <-> Pimelate [cytosol]

135. phosphate transport via ABC system, EC 3.6.3.27
   ATP [cytosol] + Water [cytosol] + hydrogenphosphate [extracellular space] -> ADP [cytosol] + proton [cytosol] + 2 hydrogenphosphate [cytosol]
   Genes: U13_RS10770 and U13_RS10775 and U13_RS10760 and U13_RS10765

136. PIt6b irreversible
   proton [extracellular space] + hydrogenphosphate [extracellular space] -> proton [cytosol] + hydrogenphosphate [cytosol]
   Genes: U13_RS07020

137. PIt7ir
   3 Sodium [extracellular space] + hydrogenphosphate [extracellular space] -> 3 Sodium [cytosol] + hydrogenphosphate [cytosol]
   Genes: U13_RS04360

138. Pantothenate sodium symporter
   Sodium [extracellular space] + (R)-Pantothenate [extracellular space] -> Sodium [cytosol] + (R)-Pantothenate [cytosol]
   Genes: 1157030.3.1833_1.peg

139. Diphosphate export via proton symport
   proton [cytosol] + Diphosphate [cytosol] -> proton [extracellular space] + Diphosphate [extracellular space]
   Genes: U13_RS07020

140. Transport of Proline via Pat4
   L-proline [extracellular space] <-> L-proline [cytosol]
   Genes: U13_RS06580

141. L proline transport in via proton symport
   proton [extracellular space] + L-proline [extracellular space] -> proton [cytosol] + L-proline [cytosol]
   Genes: U13_RS06580

142. Na+/Proline-L Symporter
   Sodium [extracellular space] + L-proline [extracellular space] -> Sodium [cytosol] + L-proline [cytosol]
   Genes: U13_RS13420

143. Putrescine-ABC transport, EC 3.6.3.31
   ATP [cytosol] + Water [cytosol] + Putrescine [extracellular space] -> ADP [cytosol] + proton [cytosol] + hydrogenphosphate [cytosol] + Putrescine [cytosol]
   Genes: U13_RS09290 and unknown genes and U13_RS09280 and U13_RS09275 and U13_RS09285 and unknown gene

144. riboflavin transport in via proton symport reversible
   proton [extracellular space] + Riboflavin [extracellular space] <-> proton [cytosol] + Riboflavin [cytosol]
   Genes: U13_RS11220

145. salicin transport via PEP:Pyr PTS
   Phosphoenolpyruvate [cytosol] + Salicin [extracellular space] -> Pyruvate [cytosol] + Salicin 6-phosphate [cytosol]
   Genes: unknown genes and U13_RS09200

146. D sorbitol transport via PEPPyr PTS
   Phosphoenolpyruvate [cytosol] + D-glucitol [extracellular space] -> Pyruvate [cytosol] + D-Sorbitol 6-phosphate [cytosol]
   Genes: unknown genes and U13_RS09200 and unknown gene

147. L-serine reversible transport via proton symport
   proton [extracellular space] + L-serine [extracellular space] <-> proton [cytosol] + L-serine [cytosol]
   Genes: U13_RS12245 or U13_RS15965

148. Siroheme transport via ABC system
   ATP [cytosol] + Water [cytosol] + Siroheme [extracellular space] -> ADP [cytosol] + proton [cytosol] + hydrogenphosphate [cytosol] + Siroheme [cytosol]

149. sulfate transport in via proton symport
   proton [extracellular space] + sulfate [extracellular space] <-> proton [cytosol] + sulfate [cytosol]

150. spermidine transport via ABC system, EC 3.6.3.31
   ATP [cytosol] + Water [cytosol] + Spermidine [extracellular space] -> ADP [cytosol] + proton [cytosol] + hydrogenphosphate [cytosol] + Spermidine [cytosol]
   Genes: U13_RS09290 and unknown genes and U13_RS09275 and U13_RS09280 and U13_RS09285 and unknown gene

151. succinate transport via proton symport
   proton [extracellular space] + Succinate [extracellular space] <-> proton [cytosol] + Succinate [cytosol]

152. sucrose transport via PEP:Pyr PTS, EC 2.7.1.69
   Phosphoenolpyruvate [cytosol] + Sucrose [extracellular space] -> Pyruvate [cytosol] + Sucrose 6-phosphate [cytosol]
   Genes: U13_RS15670 and unknown gene and U13_RS09200 and U13_RS15670

153. Thymidine Transport in via Proton Symport Reversible
   proton [extracellular space] + Thymidine [extracellular space] <-> proton [cytosol] + Thymidine [cytosol]
   Genes: U13_RS06320

154. Thymidine Transport in via Sodium Symport
   Sodium [extracellular space] + Thymidine [extracellular space] -> Sodium [cytosol] + Thymidine [cytosol]
   Genes: U13_RS05360

155. thiamine transport via ABC system
   ATP [cytosol] + Water [cytosol] + Thiamin [extracellular space] -> ADP [cytosol] + proton [cytosol] + hydrogenphosphate [cytosol] + Thiamin [cytosol]

156. Thiamine Transport in via Proton Antiport
   proton [cytosol] + Thiamin [extracellular space] <-> proton [extracellular space] + Thiamin [cytosol]

157. Trimethylamine N-oxide transport via proton symport, reversible
   proton [extracellular space] + Trimethylamine N-oxide [extracellular space] <-> proton [cytosol] + Trimethylamine N-oxide [cytosol]

158. Trimethylamine transport via proton symport, reversible
   proton [extracellular space] + trimethylamine [extracellular space] <-> proton [cytosol] + trimethylamine [cytosol]

159. trehalose transport via PEP:Pyr PTS, EC 2.7.1.69
   Phosphoenolpyruvate [cytosol] + Trehalose [extracellular space] -> Pyruvate [cytosol] + alpha,alpha-Trehalose 6-phosphate [cytosol]
   Genes: unknown gene and U13_RS06020 and U13_RS06020 and U13_RS09200

160. uracil transport in via proton symport
   proton [extracellular space] + uracil [extracellular space] -> proton [cytosol] + uracil [cytosol]
   Genes: U13_RS09830

161. Urea Transport via Facilitate Diffusion
   Urea [extracellular space] <-> Urea [cytosol]
   Genes: U13_RS15220

162. Uridine Transport in via Proton Symport Reversible
   proton [extracellular space] + Uridine [extracellular space] <-> proton [cytosol] + Uridine [cytosol]
   Genes: U13_RS06320

163. Uridine Transport in via Sodium Symport
   Sodium [extracellular space] + Uridine [extracellular space] -> Sodium [cytosol] + Uridine [cytosol]
   Genes: U13_RS05360

164. L-valine reversible transport via proton symport
   proton [extracellular space] + L-valine [extracellular space] <-> proton [cytosol] + L-valine [cytosol]
   Genes: U13_RS10860 or U13_RS04755 or U13_RS05325

165. L-Valine Transport in via Sodium Symport
   Sodium [extracellular space] + L-valine [extracellular space] -> Sodium [cytosol] + L-valine [cytosol]
   Genes: 1157030.3.1346_27.peg

166. xanthine transport in via proton symport
   proton [extracellular space] + Xanthine [extracellular space] -> proton [cytosol] + Xanthine [cytosol]
   Genes: 1157030.3.324.peg

167. zinc transport via ABC system, EC 3.6.3.5
   ATP [cytosol] + Water [cytosol] + Zinc [extracellular space] -> ADP [cytosol] + proton [cytosol] + hydrogenphosphate [cytosol] + Zinc [cytosol]
   Genes: unknown gene and U13_RS11565 and U13_RS11570

168. Major Facilitator (Mfs) Tcdb:2.A.18.6.3
   L-glutamate [extracellular space] + Sodium [extracellular space] -> L-glutamate [cytosol] + Sodium [cytosol]
   Genes: U13_RS15505

169. Free Diffusion
   formaldehyde [extracellular space] <-> formaldehyde [cytosol]

170. Major Facilitator(MFS) TCDB:2.A.1.14.6
   Chloride [extracellular space] <-> Chloride [cytosol]

171. Adenosylcobalamin transport via ABC system
   Adenosylcobalamin [extracellular space] + ATP [cytosol] + Water [cytosol] -> Adenosylcobalamin [cytosol] + ADP [cytosol] + proton [cytosol] + hydrogenphosphate [cytosol]
   Genes: 1157030.3.2090_55.peg or 1157030.3.521_55.peg

172. Release of B12 by SIMPle Diffusion
   Adenosylcobalamin [cytosol] -> Adenosylcobalamin [extracellular space]

173. Cob(1)alamin transport via ABC system, EC 3.6.3.33
   ATP [cytosol] + Cob(I)alamin [extracellular space] + Water [cytosol] -> ADP [cytosol] + Cob(I)alamin [cytosol] + proton [cytosol] + hydrogenphosphate [cytosol]

174. Cobalamin secretion
   Cob(I)alamin [cytosol] -> Cob(I)alamin [extracellular space]

175. Copper transport via ABC system, EC 3.6.3.4
   ATP [cytosol] + Cu2+ [extracellular space] + Water [cytosol] -> ADP [cytosol] + Cu2+ [cytosol] + proton [cytosol] + hydrogenphosphate [cytosol]
   Genes: U13_RS16545

176. Copper export via ATPase, EC 3.6.3, 3.6.3.4
   ATP [cytosol] + Cu2+ [cytosol] + Water [cytosol] -> ADP [cytosol] + Cu2+ [extracellular space] + proton [cytosol] + hydrogenphosphate [cytosol]
   Genes: U13_RS16545

177. H+/K+ Gastric/Non-Gastric P-ATPase And ABC ATPase, EC 3.6.3.10, 3.6.3.12
   ATP [cytosol] + Water [cytosol] + potassium [extracellular space] -> ADP [cytosol] + proton [extracellular space] + potassium [cytosol] + hydrogenphosphate [cytosol]
   Genes: (U13_RS04225 or U13_RS14175) or (U13_RS14180 or U13_RS04220) or (U13_RS04230 or U13_RS14170)

178. potassium transport via uniport reversible (facilitated diffusion)
   potassium [extracellular space] <-> potassium [cytosol]

179. potassium proton antiporter irreversible
   proton [extracellular space] + potassium [cytosol] -> proton [cytosol] + potassium [extracellular space]
   Genes: U13_RS09220

180. ammonium transport out via K+ antiport
   potassium [cytosol] + Ammonium [extracellular space] -> potassium [extracellular space] + Ammonium [cytosol]
   Genes: U13_RS13995

181. magnesium transport via ABC system, EC 3.6.3.2
   ATP [cytosol] + Water [cytosol] + magnesium [extracellular space] -> ADP [cytosol] + proton [cytosol] + magnesium [cytosol] + hydrogenphosphate [cytosol]

182. magnesium transport in/out via permease (no H+)
   magnesium [cytosol] <-> magnesium [extracellular space]
   Genes: U13_RS15515 or U13_RS15665

183. D-ribose transport out via ABC system
   ATP [cytosol] + Water [cytosol] + D-ribose [cytosol] -> ADP [cytosol] + proton [cytosol] + hydrogenphosphate [cytosol] + D-ribose [extracellular space]
   Genes: unknown gene and U13_RS05165 and unknown genes

184. D-ribose transport via ABC system, EC 3.6.3.17
   ATP [cytosol] + Water [cytosol] + D-ribose [extracellular space] -> ADP [cytosol] + proton [cytosol] + hydrogenphosphate [cytosol] + D-ribose [cytosol]
   Genes: unknown genes and U13_RS05165 and unknown gene) or U13_RS05170

Subsystem: Transport, extracellular